Ubiquinone and other terpenoid-quinone biosynthesis in Streptococcus pyogenes MGAS10270
Subsystem of Streptococcus_pyogenes_MGAS10270_SEED_model (yw595/SEED), a genome-scale metabolic model of Streptococcus pyogenes MGAS10270. It holds 12 reactions and 2 genes.
The model file names no subsystems; reactions are grouped by the subsystem or pathway that their identifiers have in BiGG, VMH, KEGG or MetaCyc, so a group may be only a fragment of its pathway.

reaction | equation | compartment | EC | gene rule | PMID
rxn00966: chorismate pyruvate-lyase (4-hydroxybenzoate-forming) | Chorismate -> Pyruvate + 4-Hydroxybenzoate | cytosol | 4.1.3.40 | GAPFILLING | -
rxn03893: Hydroxybenzoate octaprenyltransferase | 4-Hydroxybenzoate + Farnesylfarnesylgeraniol -> PPi + 3-Octaprenyl-4-hydroxybenzoate | cytosol | 2.5.1.- | INITIALGAPFILLING | -
rxn03393: Octaprenyl-hydroxybenzoate decarboxylase | H+ + 3-Octaprenyl-4-hydroxybenzoate -> CO2 + 2-Octaprenylphenol | cytosol | 4.1.1.- | INITIALGAPFILLING | -
rxn03394 | NADPH + O2 + H+ + 2-Octaprenylphenol -> H2O + NADP + 2-Octaprenyl-6-hydroxyphenol | cytosol | 1.14.13.- | GAPFILLING | -
rxn03395: 2-octaprenyl-6-hydroxyphenol methylase | S-Adenosyl-L-methionine + 2-Octaprenyl-6-hydroxyphenol <-> S-Adenosyl-homocysteine + H+ + 2-Octaprenyl-6-methoxyphenol | cytosol | 2.1.1.64 | INITIALGAPFILLING | -
rxn11946: 3-demethylubiquinone-9 3-o-methyltransferase | S-Adenosyl-L-methionine + 2-Octaprenyl-3-methyl-5-hydroxy-6-methoxy-1,4-benzoquinone <-> S-Adenosyl-homocysteine + Ubiquinone-8 | cytosol | 2.1.1.64 | GAPFILLING | -
rxn01258: Chorismate hydroxymutase | Chorismate <-> Isochorismate | cytosol | 5.4.4.2 | GAPFILLING | -
rxn11702: 2-succinyl-5-enolpyruvyl-6-hydroxy-3-cyclohexene-1-carboxylate | 2-Oxoglutarate + H+ + Isochorismate -> CO2 + 2-Succinyl-5-enolpyruvyl-6-hydroxy-3-cyclohexene-1-carboxylate | cytosol | 2.2.1.9 | GAPFILLING | -
rxn11703: 2-succinyl-6-hydroxy-2,4-cyclohexadiene-1-carboxylate synthase | 2-Succinyl-5-enolpyruvyl-6-hydroxy-3-cyclohexene-1-carboxylate -> Pyruvate + SHCHC | cytosol | 4.2.99.20 | GAPFILLING | -
rxn02832: O-succinylbenzoate-CoA synthase | SHCHC -> H2O + Succinylbenzoate | cytosol | 4.2.1.- | GAPFILLING | -
rxn02831: O-Succinylbenzoate:CoA ligase (AMP-forming) | ATP + CoA + H+ + Succinylbenzoate -> PPi + AMP + Succinylbenzoyl-CoA | cytosol | 6.2.1.26 | GAPFILLING | -
rxn04139: 2-Octaprenyl-3-methyl-6-methoxy-1,4-benzoquinone ,NADPH2:oxygen | NADPH + O2 + 2-Octaprenyl-3-methyl-6-methoxy-1,4-benzoquinone -> H2O + NADP + 2-Octaprenyl-3-methyl-5-hydroxy-6-methoxy-1,4-benzoquinone | cytosol | 1.14.13.- | GAPFILLING | -